# Metabolic pathways - Streptomyces ambofaciens (part 3 of 9)
KEGG pathway samb01100
Organism: Streptomyces ambofaciens (Prokaryotes > Bacteria > Actinomycetota > Streptomyces)
Derived from the reference map by orthology, which does not show that the pathway is active here.

[Glycine cleavage system (module M00621, complete in this genome)]
1) Glycine + Lipoylprotein <=> [Protein]-S8-aminomethyldihydrolipoyllysine + CO2 (R03425, EC 1.4.4.2). Catalysed by glycine cleavage system P protein (glycine dehydrogenase): gcvP (SAM23877_1436).
2) [Protein]-S8-aminomethyldihydrolipoyllysine + Tetrahydrofolate <=> Dihydrolipoylprotein + 5,10-Methylenetetrahydrofolate + Ammonia (R04125, EC 2.1.2.10). Catalysed by glycine cleavage system T protein (aminomethyltransferase): gcvT (SAM23877_5209).
3) Dihydrolipoylprotein <=> Lipoylprotein. Dihydrolipoylprotein + NAD+ <=> Lipoylprotein + NADH + H+ (R03815, EC 1.8.1.4). Catalysed by dihydrolipoyl dehydrogenase: SAM23877_2275, SAM23877_5796.
4) From the substrate of step 2: Glycine + Tetrahydrofolate <=> Ammonia + 5,10-Methylenetetrahydrofolate. Glycine + Tetrahydrofolate + NAD+ <=> 5,10-Methylenetetrahydrofolate + Ammonia + CO2 + NADH + H+ (R01221, EC 1.4.1.27). Catalysed by glycine cleavage system P protein (glycine dehydrogenase): gcvP; dihydrolipoyl dehydrogenase: SAM23877_2275, SAM23877_5796; glycine cleavage system T protein (aminomethyltransferase): gcvT; glycine cleavage system H protein: gcvH (SAM23877_5208).

[Galactose degradation, Leloir pathway, galactose => alpha-D-glucose-1P (module M00632, complete in this genome)]
1) D-Galactose <=> alpha-D-Galactose (R10619, EC 5.1.3.3). Catalysed by aldose 1-epimerase: mro (SAM23877_2464), mro (SAM23877_2480), SAM23877_3967.
2) alpha-D-Galactose <=> alpha-D-Galactose 1-phosphate. ATP + alpha-D-Galactose <=> ADP + alpha-D-Galactose 1-phosphate (R01092, EC 2.7.1.6). Catalysed by galactokinase: galK (SAM23877_3185).
3) alpha-D-Galactose 1-phosphate + UDP-glucose <=> UDP-alpha-D-galactose + D-Glucose 1-phosphate. UDP-glucose + alpha-D-Galactose 1-phosphate <=> D-Glucose 1-phosphate + UDP-alpha-D-galactose (R00955, EC 2.7.7.12). Catalysed by UDPglucose--hexose-1-phosphate uridylyltransferase: galT (SAM23877_3187).
4) UDP-alpha-D-galactose <=> UDP-glucose. UDP-glucose <=> UDP-alpha-D-galactose (R00291, EC 5.1.3.2). Catalysed by UDP-glucose 4-epimerase: exoB (SAM23877_2639), exoB (SAM23877_3024), galE (SAM23877_3186), SAM23877_4233.

[Leucine biosynthesis, 2-oxoisovalerate => 2-oxoisocaproate (module M00432, complete in this genome)]
1) 3-Methyl-2-oxobutanoic acid + Acetyl-CoA <=> alpha-Isopropylmalate. alpha-Isopropylmalate + CoA <=> Acetyl-CoA + 3-Methyl-2-oxobutanoic acid + H2O (R01213, EC 2.3.3.13). Catalysed by 2-isopropylmalate synthase: leuA (SAM23877_2578), SAM23877_5281.
2) alpha-Isopropylmalate => (2R,3S)-3-Isopropylmalate. alpha-Isopropylmalate <=> 2-Isopropylmaleate + H2O (R03968, EC 4.2.1.33). Catalysed by 3-isopropylmalate/(R)-2-methylmalate dehydratase large subunit: leuC (SAM23877_5305); 3-isopropylmalate/(R)-2-methylmalate dehydratase small subunit: leuD (SAM23877_5306). Then: (2R,3S)-3-Isopropylmalate <=> 2-Isopropylmaleate + H2O (R04001, EC 4.2.1.33). Catalysed by 3-isopropylmalate/(R)-2-methylmalate dehydratase large subunit: leuC; 3-isopropylmalate/(R)-2-methylmalate dehydratase small subunit: leuD.
3) (2R,3S)-3-Isopropylmalate <=> 4-Methyl-2-oxopentanoate. (2R,3S)-3-Isopropylmalate + NAD+ <=> (2S)-2-Isopropyl-3-oxosuccinate + NADH + H+ (R04426, EC 1.1.1.85). Catalysed by 3-isopropylmalate dehydrogenase: leuB (SAM23877_5273). Then: 4-Methyl-2-oxopentanoate + CO2 <=> (2S)-2-Isopropyl-3-oxosuccinate (R01652). Non-enzymatic.

[Lipoic acid biosynthesis, plants and bacteria, octanoyl-ACP => dihydrolipoyl-E2/H (module M00881, complete in this genome)]
1) Octanoyl-[acp] <=> [Lipoyl-carrier protein E2]-N6-octanoyl-L-lysine. Octanoyl-[acp] + Lipoyl-carrier protein E2 <=> [Lipoyl-carrier protein E2]-N6-octanoyl-L-lysine + Acyl-carrier protein (R12427, EC 2.3.1.181). Catalysed by lipoyl(octanoyl) transferase: lipB (SAM23877_2288).
2) [Lipoyl-carrier protein E2]-N6-octanoyl-L-lysine <=> Enzyme N6-(dihydrolipoyl)lysine. [Lipoyl-carrier protein E2]-N6-octanoyl-L-lysine + [Fe-S] cluster scaffold protein carrying a [4Fe-4S]2+ cluster + 2 S-Adenosyl-L-methionine + 2 Reduced [2Fe-2S] ferredoxin + 8 H+ <=> Enzyme N6-(dihydrolipoyl)lysine + [Fe-S] cluster scaffold protein + 2 Hydrogen sulfide + 4 Fe2+ + 2 L-Methionine + 2 5'-Deoxyadenosine + 2 Oxidized [2Fe-2S] ferredoxin (R12423, EC 2.8.1.8). Catalysed by lipoyl synthase: lipA (SAM23877_2289).
3) From the substrate of step 1: Octanoyl-[acp] <=> [Glycine cleavage system H]-N6-octanoyl-L-lysine. Octanoyl-[acp] + Glycine cleavage system H <=> [Glycine cleavage system H]-N6-octanoyl-L-lysine + Acyl-carrier protein (R12428, EC 2.3.1.181). Catalysed by lipoyl(octanoyl) transferase: lipB.
4) [Glycine cleavage system H]-N6-octanoyl-L-lysine <=> Dihydrolipoylprotein. [Glycine cleavage system H]-N6-octanoyl-L-lysine + [Fe-S] cluster scaffold protein carrying a [4Fe-4S]2+ cluster + 2 S-Adenosyl-L-methionine + 2 Reduced [2Fe-2S] ferredoxin + 8 H+ <=> Dihydrolipoylprotein + [Fe-S] cluster scaffold protein + 2 Hydrogen sulfide + 4 Fe2+ + 2 L-Methionine + 2 5'-Deoxyadenosine + 2 Oxidized [2Fe-2S] ferredoxin (R12424, EC 2.8.1.8). Catalysed by lipoyl synthase: lipA.

[Proline metabolism (module M00972, complete in this genome)]
1) L-Ornithine <=> L-Glutamate 5-semialdehyde. L-Ornithine + 2-Oxoglutarate <=> L-Glutamate 5-semialdehyde + L-Glutamate (R00667, EC 2.6.1.13). Catalysed by ornithine--oxo-acid transaminase: rocD (SAM23877_1303), SAM23877_6419.
2) L-Glutamate 5-semialdehyde <=> (S)-1-Pyrroline-5-carboxylate. L-Glutamate 5-semialdehyde <=> (S)-1-Pyrroline-5-carboxylate + H2O (R03314). Non-enzymatic.
3) (S)-1-Pyrroline-5-carboxylate <=> L-Proline. L-Proline + NAD+ <=> (S)-1-Pyrroline-5-carboxylate + NADH + H+ (R01248, EC 1.5.1.2). Catalysed by pyrroline-5-carboxylate reductase: proC (SAM23877_4223). Alternatively: L-Proline + NADP+ <=> (S)-1-Pyrroline-5-carboxylate + NADPH + H+ (R01251, EC 1.5.1.2). Catalysed by pyrroline-5-carboxylate reductase: proC.
4) L-Proline <=> (S)-1-Pyrroline-5-carboxylate. L-Proline + Quinone <=> (S)-1-Pyrroline-5-carboxylate + Hydroquinone (R01253, EC 1.5.5.2). Catalysed by proline dehydrogenase: SAM23877_5269.

[Serine biosynthesis, glycerate-3P => serine (module M00020, complete in this genome)]
1) 3-Phospho-D-glycerate <=> 3-Phosphonooxypyruvate. 3-Phospho-D-glycerate + NAD+ <=> 3-Phosphonooxypyruvate + NADH + H+ (R01513, EC 1.1.1.95). Catalysed by D-3-phosphoglycerate dehydrogenase / 2-oxoglutarate reductase: serA (SAM23877_5265).
2) 3-Phosphonooxypyruvate <=> O-Phospho-L-serine. O-Phospho-L-serine + 2-Oxoglutarate <=> 3-Phosphonooxypyruvate + L-Glutamate (R04173, EC 2.6.1.52). Catalysed by phosphoserine aminotransferase: serC (SAM23877_3359).
3) O-Phospho-L-serine <=> L-Serine. O-Phospho-L-serine + H2O <=> L-Serine + Orthophosphate (R00582, EC 3.1.3.3). Catalysed by phosphoserine phosphatase: serB (SAM23877_1875).

[C10-C20 isoprenoid biosynthesis, bacteria (module M00364, complete in this genome)]
1) Dimethylallyl diphosphate + Isopentenyl diphosphate <=> Geranyl diphosphate. Dimethylallyl diphosphate + Isopentenyl diphosphate <=> Diphosphate + Geranyl diphosphate (R01658, EC 2.5.1.1). Catalysed by geranylgeranyl diphosphate synthase, type I: SAM23877_0827, SAM23877_0920, SAM23877_5040, SAM23877_6413, SAM23877_6951, SAM23877_6954, SAM23877_7080.
2) Geranyl diphosphate + Isopentenyl diphosphate <=> trans,trans-Farnesyl diphosphate. Geranyl diphosphate + Isopentenyl diphosphate <=> Diphosphate + trans,trans-Farnesyl diphosphate (R02003, EC 2.5.1.10). Catalysed by geranylgeranyl diphosphate synthase, type I: SAM23877_0827, SAM23877_0920, SAM23877_5040, SAM23877_6413, SAM23877_6951, SAM23877_6954, SAM23877_7080.
3) trans,trans-Farnesyl diphosphate + Isopentenyl diphosphate <=> Geranylgeranyl diphosphate. trans,trans-Farnesyl diphosphate + Isopentenyl diphosphate <=> Diphosphate + Geranylgeranyl diphosphate (R02061, EC 2.5.1.29). Catalysed by geranylgeranyl diphosphate synthase, type I: SAM23877_0827, SAM23877_0920, SAM23877_5040, SAM23877_6413, SAM23877_6951, SAM23877_6954, SAM23877_7080.

[Proline biosynthesis, glutamate => proline (module M00015, complete in this genome)]
1) L-Glutamate <=> L-Glutamyl 5-phosphate. ATP + L-Glutamate <=> ADP + L-Glutamyl 5-phosphate (R00239, EC 2.7.2.11). Catalysed by glutamate 5-kinase: proB (SAM23877_2637).
2) L-Glutamyl 5-phosphate <=> L-Glutamate 5-semialdehyde. L-Glutamate 5-semialdehyde + Orthophosphate + NADP+ <=> L-Glutamyl 5-phosphate + NADPH + H+ (R03313, EC 1.2.1.41). Catalysed by glutamate-5-semialdehyde dehydrogenase: proA (SAM23877_2635).
3) L-Glutamate 5-semialdehyde <=> (S)-1-Pyrroline-5-carboxylate. L-Glutamate 5-semialdehyde <=> (S)-1-Pyrroline-5-carboxylate + H2O (R03314). Non-enzymatic.
4) (S)-1-Pyrroline-5-carboxylate <=> L-Proline. Reaction R01251 (proC), as in step 3 of module M00972.

[Propanoyl-CoA metabolism, propanoyl-CoA => succinyl-CoA (module M00741, complete in this genome)]
1) Propanoyl-CoA <=> (S)-Methylmalonyl-CoA. ATP + Propanoyl-CoA + HCO3- <=> ADP + Orthophosphate + (S)-Methylmalonyl-CoA (R01859, EC 6.4.1.3). Catalysed by propionyl-CoA carboxylase alpha subunit: accA (SAM23877_3345); propionyl-CoA carboxylase beta subunit: pccB (SAM23877_4747), SAM23877_7108; acetyl-CoA/propionyl-CoA/long-chain acyl-CoA carboxylase, biotin carboxylase, biotin carboxyl carrier protein: bccA (SAM23877_4742); acyl-CoA carboxylase epsilon subunit: SAM23877_4746.
2) (S)-Methylmalonyl-CoA <=> (R)-Methylmalonyl-CoA. (R)-Methylmalonyl-CoA <=> (S)-Methylmalonyl-CoA (R02765, EC 5.1.99.1). Catalysed by methylmalonyl-CoA/ethylmalonyl-CoA epimerase: SAM23877_5145.
3) (R)-Methylmalonyl-CoA <=> Succinyl-CoA (R00833, EC 5.4.99.2). Catalysed by methylmalonyl-CoA mutase: mutA (SAM23877_0623), yliK (SAM23877_0624); methylmalonyl-CoA mutase, N-terminal domain: SAM23877_4687.

[Dissimilatory nitrate reduction, nitrate => ammonia (module M00530, complete in this genome)]
1) Nitrate <=> Nitrite. Nitrite + Acceptor + H2O <=> Nitrate + Reduced acceptor (R00798, EC 1.7.99.-). Catalysed by assimilatory nitrate reductase electron transfer subunit: SAM23877_2538; nitrate reductase / nitrite oxidoreductase, alpha subunit: narZ (SAM23877_6240); nitrate reductase / nitrite oxidoreductase, beta subunit: narY (SAM23877_6239); assimilatory nitrate reductase catalytic subunit: nasC (SAM23877_2527); nitrate reductase gamma subunit: SAM23877_6237. Alternatively: Nitrate + Hydroquinone <=> Nitrite + Quinone + H2O (R09497, EC 1.7.5.1). Catalysed by nitrate reductase / nitrite oxidoreductase, alpha subunit: narZ; nitrate reductase / nitrite oxidoreductase, beta subunit: narY; nitrate reductase gamma subunit: SAM23877_6237.
2) Nitrite <=> Ammonia. Ammonia + 3 NAD+ + 2 H2O <=> Nitrite + 3 NADH + 3 H+ (R00787, EC 1.7.1.15). Catalysed by nitrite reductase (NADH) large subunit: nirB (SAM23877_2539); nitrite reductase (NADH) small subunit: nirD (SAM23877_2540).

[Pyruvate oxidation, pyruvate => acetyl-CoA (module M00307, complete in this genome)]
1) Pyruvate + Thiamin diphosphate => 2-(alpha-Hydroxyethyl)thiamine diphosphate. Pyruvate + Thiamin diphosphate <=> 2-(alpha-Hydroxyethyl)thiamine diphosphate + CO2 (R00014, EC 1.2.4.1, 2.2.1.6). Catalysed by pyruvate dehydrogenase E1 component: aceE (SAM23877_0476), aceE (SAM23877_2278), aceE (SAM23877_2440); acetolactate synthase I/II/III large subunit: SAM23877_2802, SAM23877_2852, ilvI; acetolactate synthase I/III small subunit: ilvH.
2) 2-(alpha-Hydroxyethyl)thiamine diphosphate + Enzyme N6-(lipoyl)lysine <=> [Dihydrolipoyllysine-residue acetyltransferase] S-acetyldihydrolipoyllysine + Thiamin diphosphate (R03270, EC 1.2.4.1). Catalysed by pyruvate dehydrogenase E1 component: aceE.
3) [Dihydrolipoyllysine-residue acetyltransferase] S-acetyldihydrolipoyllysine => Acetyl-CoA + Enzyme N6-(dihydrolipoyl)lysine. Acetyl-CoA + Enzyme N6-(dihydrolipoyl)lysine <=> CoA + [Dihydrolipoyllysine-residue acetyltransferase] S-acetyldihydrolipoyllysine (R02569, EC 2.3.1.12). Catalysed by pyruvate dehydrogenase E2 component (dihydrolipoyllysine-residue acetyltransferase): dlaT (SAM23877_2276).
- Alternative to steps 1-3: Pyruvate <=> Acetyl-CoA. Pyruvate + CoA + NAD+ <=> Acetyl-CoA + CO2 + NADH + H+ (R00209, EC 1.2.1.104). Catalysed by pyruvate dehydrogenase E1 component: aceE; dihydrolipoyl dehydrogenase: SAM23877_2275, SAM23877_5796; pyruvate dehydrogenase E2 component (dihydrolipoyllysine-residue acetyltransferase): dlaT. Alternatively: 2 Reduced ferredoxin + Acetyl-CoA + CO2 + 2 H+ <=> 2 Oxidized ferredoxin + Pyruvate + CoA (R01196, EC 1.2.7.11). Catalysed by 2-oxoglutarate/2-oxoacid ferredoxin oxidoreductase subunit alpha: korA; 2-oxoglutarate/2-oxoacid ferredoxin oxidoreductase subunit beta: korB.
4) Enzyme N6-(dihydrolipoyl)lysine <=> Enzyme N6-(lipoyl)lysine. Reaction R07618 (SAM23877_2275, SAM23877_5796), as in step 6 of module M00009.

[Phosphatidylethanolamine (PE) biosynthesis, PA => PS => PE (module M00093, complete in this genome)]
1) Phosphatidate <=> CDP-diacylglycerol. CTP + Phosphatidate <=> Diphosphate + CDP-diacylglycerol (R01799, EC 2.7.7.41). Catalysed by phosphatidate cytidylyltransferase: cdsA (SAM23877_5368).
2) CDP-diacylglycerol <=> Phosphatidylserine. CDP-diacylglycerol + L-Serine <=> CMP + Phosphatidylserine (R01800, EC 2.7.8.8). Catalysed by CDP-diacylglycerol---serine O-phosphatidyltransferase: SAM23877_6061.
3) Phosphatidylserine <=> Phosphatidylethanolamine. Phosphatidylserine <=> Phosphatidylethanolamine + CO2 (R02055, EC 4.1.1.65). Catalysed by phosphatidylserine decarboxylase: psd (SAM23877_6062).

[dTDP-D-mycaminose biosynthesis (module M00796, complete in this genome)]
1) dTDP-4-oxo-6-deoxy-D-glucose <=> dTDP-3-oxo-6-deoxy-D-glucose (R06424, EC 5.3.2.4). Catalysed by TDP-4-oxo-6-deoxy-alpha-D-glucose-3,4-oxoisomerase: srm14 (SAM23877_5623).
2) dTDP-3-oxo-6-deoxy-D-glucose <=> dTDP-3-amino-3,6-dideoxy-D-glucose. dTDP-3-oxo-6-deoxy-D-glucose + L-Glutamate <=> dTDP-3-amino-3,6-dideoxy-D-glucose + 2-Oxoglutarate (R06423, EC 2.6.1.89). Catalysed by dTDP-3-amino-3,6-dideoxy-alpha-D-glucopyranose transaminase: srm15 (SAM23877_5622).
3) dTDP-3-amino-3,6-dideoxy-D-glucose <=> dTDP-D-mycaminose. dTDP-3-amino-3,6-dideoxy-D-glucose + 2 S-Adenosyl-L-methionine <=> dTDP-D-mycaminose + 2 S-Adenosyl-L-homocysteine + 2 H+ (R06439, EC 2.1.1.235). Catalysed by dTDP-3-amino-3,6-dideoxy-alpha-D-glucopyranose N,N-dimethyltransferase: srm7 (SAM23877_5630).

[GDP-Man biosynthesis, Fru-6P => GDP-Man (module M01000, complete in this genome)]
1) D-Fructose 6-phosphate <=> D-Mannose 6-phosphate. D-Mannose 6-phosphate <=> D-Fructose 6-phosphate (R00772, EC 5.3.1.8). Catalysed by mannose-6-phosphate isomerase: manA (SAM23877_3065).
2) D-Mannose 6-phosphate <=> D-Mannose 1-phosphate (R01818, EC 5.4.2.8). Catalysed by phosphomannomutase: xanA (SAM23877_3068), SAM23877_4737; mannose-1-phosphate guanylyltransferase / phosphomannomutase: SAM23877_1446.
3) D-Mannose 1-phosphate <=> GDP-mannose. GTP + D-Mannose 1-phosphate <=> Diphosphate + GDP-mannose (R00885, EC 2.7.7.13). Catalysed by mannose-1-phosphate guanylyltransferase: SAM23877_3081; mannose-1-phosphate guanylyltransferase / phosphomannomutase: SAM23877_1446.

[GABA biosynthesis, eukaryotes, putrescine => GABA (module M00135, complete in this genome)]
1) Putrescine <=> N-Acetylputrescine. Reaction R01156. No gene is listed for this step.
2) N-Acetylputrescine <=> N4-Acetylaminobutanal. N-Acetylputrescine + H2O + Oxygen <=> N4-Acetylaminobutanal + Ammonia + Hydrogen peroxide (R04025, EC 1.4.3.4). Catalysed by monoamine oxidase: SAM23877_6554.
3) N4-Acetylaminobutanal <=> 4-Acetamidobutanoate. N4-Acetylaminobutanal + NAD+ + H2O <=> 4-Acetamidobutanoate + NADH + H+ (R05050, EC 1.2.1.3). Catalysed by aldehyde dehydrogenase (NAD+): SAM23877_0956, ald (SAM23877_1766), yfmT (SAM23877_4144), dhaS (SAM23877_4732).
4) 4-Acetamidobutanoate <=> 4-Aminobutanoate. Reaction R01987. No gene is listed for this step.

[Phosphate acetyltransferase-acetate kinase pathway, acetyl-CoA => acetate (module M00579, complete in this genome)]
1) Acetyl-CoA <=> Acetyl phosphate. Acetyl-CoA + Orthophosphate <=> CoA + Acetyl phosphate (R00230, EC 2.3.1.8). Catalysed by phosphate acetyltransferase: pta (SAM23877_5169).
2) Acetyl phosphate <=> Acetate. ATP + Acetate <=> ADP + Acetyl phosphate (R00315, EC 2.7.2.1). Catalysed by acetate kinase: ackA (SAM23877_5168).

[Reductive citrate cycle (Arnon-Buchanan cycle) (module M00173, partly present)]
1) Acetyl-CoA <=> Pyruvate. Reaction R01196 (korA, korB), as in the alternative to steps 1-3 of module M00307.
2) Pyruvate <=> Phosphoenolpyruvate. ATP + Pyruvate + Orthophosphate <=> AMP + Phosphoenolpyruvate + Diphosphate (R00206, EC 2.7.9.1). Catalysed by pyruvate, orthophosphate dikinase: ppdK (SAM23877_2545).
3) Phosphoenolpyruvate <=> Oxaloacetate. Orthophosphate + Oxaloacetate <=> H2O + Phosphoenolpyruvate + CO2 (R00345, EC 4.1.1.31). Catalysed by phosphoenolpyruvate carboxylase: ppc (SAM23877_3176).
- Alternative to steps 2-3: Pyruvate <=> Oxaloacetate. ATP + Pyruvate + HCO3- <=> ADP + Orthophosphate + Oxaloacetate (R00344, EC 6.4.1.1). Catalysed by pyruvate carboxylase: pyc (SAM23877_6980).
4) Oxaloacetate <=> (S)-Malate. Reaction R00342 (mdh), as in step 10 of module M00009.
5) (S)-Malate <=> Fumarate. Reaction R01082 (fumB, fumC), as in step 9 of module M00009.
6) Fumarate <=> Succinate. Reaction R02164 (SAM23877_0494, sdhA, SAM23877_4884, SAM23877_6617, sdhB, SAM23877_4883, SAM23877_6618, SAM23877_4675, SAM23877_6616, SAM23877_4674), as in step 8 of module M00009.
7) Succinate <=> Succinyl-CoA. Reaction R00405 (sucD, sucC), as in step 7 of module M00009.
8) Succinyl-CoA <=> 2-Oxoglutarate. Reaction R01197 (korA, korB), as in the alternative to steps 4-5 of module M00009.
9) 2-Oxoglutarate <=> Isocitrate. Reaction R00267 (icd), as in step 3 of module M00009.
10) Isocitrate <=> cis-Aconitate. Reaction R01900 (acnA), as in step 2 of module M00009.
11) cis-Aconitate <=> Citrate. Reaction R01325 (acnA), as in step 2 of module M00009.
12) Citrate <=> (3S)-Citryl-CoA. Reaction R01322. No gene is listed for this step.
13) (3S)-Citryl-CoA <=> Oxaloacetate + Acetyl-CoA. Reaction R00354. No gene is listed for this step.

[Cobalamin biosynthesis, anaerobic, uroporphyrinogen III => sirohydrochlorin => cobyrinate a,c-diamide (module M00924, partly present)]
1) Uroporphyrinogen III <=> Precorrin 2. Reaction R03194 (SAM23877_1607, SAM23877_4242), as in step 6 of module M00846.
2) Precorrin 2 <=> Sirohydrochlorin. Reaction R03947 (SAM23877_1607), as in step 7 of module M00846.
3) Sirohydrochlorin <=> Cobalt-sirohydrochlorin. Sirohydrochlorin + Cobalt ion <=> Cobalt-sirohydrochlorin + 2 H+ (R05807, EC 4.99.1.3). Catalysed by sirohydrochlorin cobaltochelatase: cbiX (SAM23877_1931).
4) Cobalt-sirohydrochlorin <=> Cobalt-factor III. Cobalt-sirohydrochlorin + S-Adenosyl-L-methionine <=> Cobalt-factor III + S-Adenosyl-L-homocysteine (R05808, EC 2.1.1.151). Catalysed by precorrin-2/cobalt-factor-2 C20-methyltransferase: SAM23877_1925.
5) Cobalt-factor III <=> Cobalt-precorrin 4. S-Adenosyl-L-methionine + Cobalt-factor III + Reduced acceptor <=> S-Adenosyl-L-homocysteine + Cobalt-precorrin 4 + Acceptor (R11580, EC 2.1.1.272). Catalysed by cobalt-precorrin 5A hydrolase / cobalt-factor III methyltransferase / precorrin-3B C17-methyltransferase: SAM23877_1929.
6) Cobalt-precorrin 4 <=> Cobalt-precorrin 5A. Cobalt-precorrin 4 + S-Adenosyl-L-methionine <=> Cobalt-precorrin 5A + S-Adenosyl-L-homocysteine (R05810, EC 2.1.1.271). Catalysed by precorrin-4/cobalt-precorrin-4 C11-methyltransferase: cbiF (SAM23877_1927).
7) Cobalt-precorrin 5A <=> Cobalt-precorrin 5B. Cobalt-precorrin 5A + H2O <=> Cobalt-precorrin 5B + Acetaldehyde (R07772, EC 3.7.1.12). Catalysed by cobalt-precorrin 5A hydrolase / cobalt-factor III methyltransferase / precorrin-3B C17-methyltransferase: SAM23877_1929.
8) Cobalt-precorrin 5B <=> Cobalt-precorrin 6. Reaction R07773. No gene is listed for this step.
9) Cobalt-precorrin 6 <=> Cobalt-dihydro-precorrin 6. Cobalt-precorrin 6 + NADH + H+ <=> Cobalt-dihydro-precorrin 6 + NAD+ (R05812, EC 1.3.1.106). Catalysed by precorrin-6A/cobalt-precorrin-6A reductase: cobK (SAM23877_6458).
10) Cobalt-dihydro-precorrin 6 <=> Cobalt-precorrin 7. Cobalt-dihydro-precorrin 6 + S-Adenosyl-L-methionine <=> Cobalt-precorrin 7 + S-Adenosyl-L-homocysteine + CO2 (R07774, EC 2.1.1.196). Catalysed by precorrin-6B C5,15-methyltransferase / cobalt-precorrin-6B C5,C15-methyltransferase: SAM23877_1610, SAM23877_1928.
11) Cobalt-precorrin 7 <=> Cobalt-precorrin 8. Cobalt-precorrin 7 + S-Adenosyl-L-methionine <=> Cobalt-precorrin 8 + S-Adenosyl-L-homocysteine (R07775, EC 2.1.1.289). Catalysed by precorrin-6B C5,15-methyltransferase / cobalt-precorrin-6B C5,C15-methyltransferase: SAM23877_1610, SAM23877_1928.
12) Cobalt-precorrin 8 <=> Cobyrinate (R05814, EC 5.4.99.60). Catalysed by precorrin-8X/cobalt-precorrin-8 methylmutase: cobH (SAM23877_1930).
13) Cobyrinate <=> Cob(II)yrinate a,c diamide. Cobyrinate + 2 L-Glutamine + 2 ATP + 2 H2O <=> Cob(II)yrinate a,c diamide + 2 L-Glutamate + 2 ADP + 2 Orthophosphate (R05815, EC 6.3.5.11). Catalysed by cobyrinic acid a,c-diamide synthase: cobB (SAM23877_1924).

[De novo purine biosynthesis, PRPP + glutamine => IMP (module M00048, partly present)]
1) 5-Phospho-alpha-D-ribose 1-diphosphate + L-Glutamine <=> 5-Phosphoribosylamine. 5-Phosphoribosylamine + Diphosphate + L-Glutamate <=> L-Glutamine + 5-Phospho-alpha-D-ribose 1-diphosphate + H2O (R01072, EC 2.4.2.14). Catalysed by amidophosphoribosyltransferase: purF (SAM23877_3593).
2) 5-Phosphoribosylamine <=> 5'-Phosphoribosylglycinamide. ATP + 5-Phosphoribosylamine + Glycine <=> ADP + Orthophosphate + 5'-Phosphoribosylglycinamide (R04144, EC 6.3.4.13). Catalysed by phosphoribosylamine---glycine ligase: purD (SAM23877_3611).
3) 5'-Phosphoribosylglycinamide <=> 5'-Phosphoribosyl-N-formylglycinamide. 10-Formyltetrahydrofolate + 5'-Phosphoribosylglycinamide <=> Tetrahydrofolate + 5'-Phosphoribosyl-N-formylglycinamide (R04325, EC 2.1.2.2). Catalysed by phosphoribosylglycinamide formyltransferase 1: purN (SAM23877_4629).
4) 5'-Phosphoribosyl-N-formylglycinamide <=> 2-(Formamido)-N1-(5'-phosphoribosyl)acetamidine. ATP + 5'-Phosphoribosyl-N-formylglycinamide + L-Glutamine + H2O <=> ADP + Orthophosphate + 2-(Formamido)-N1-(5'-phosphoribosyl)acetamidine + L-Glutamate (R04463, EC 6.3.5.3). Catalysed by phosphoribosylformylglycinamidine synthase subunit PurS: SAM23877_3601.
5) 2-(Formamido)-N1-(5'-phosphoribosyl)acetamidine <=> Aminoimidazole ribotide. ATP + 2-(Formamido)-N1-(5'-phosphoribosyl)acetamidine <=> ADP + Orthophosphate + Aminoimidazole ribotide (R04208, EC 6.3.3.1). Catalysed by phosphoribosylformylglycinamidine cyclo-ligase: purM (SAM23877_3592).
6) Aminoimidazole ribotide <=> 5-Carboxyamino-1-(5-phospho-D-ribosyl)imidazole. ATP + Aminoimidazole ribotide + HCO3- <=> ADP + Orthophosphate + 5-Carboxyamino-1-(5-phospho-D-ribosyl)imidazole (R07404, EC 6.3.4.18). Catalysed by 5-(carboxyamino)imidazole ribonucleotide synthase: purK (SAM23877_3112).
7) 5-Carboxyamino-1-(5-phospho-D-ribosyl)imidazole <=> 1-(5-Phospho-D-ribosyl)-5-amino-4-imidazolecarboxylate (R07405, EC 5.4.99.18). Catalysed by 5-(carboxyamino)imidazole ribonucleotide mutase: purE (SAM23877_3111).
8) 1-(5-Phospho-D-ribosyl)-5-amino-4-imidazolecarboxylate <=> 1-(5'-Phosphoribosyl)-5-amino-4-(N-succinocarboxamide)-imidazole. ATP + 1-(5-Phospho-D-ribosyl)-5-amino-4-imidazolecarboxylate + L-Aspartate <=> ADP + Orthophosphate + 1-(5'-Phosphoribosyl)-5-amino-4-(N-succinocarboxamide)-imidazole (R04591, EC 6.3.2.6). Catalysed by phosphoribosylaminoimidazole-succinocarboxamide synthase: purC (SAM23877_3608).
9) 1-(5'-Phosphoribosyl)-5-amino-4-(N-succinocarboxamide)-imidazole <=> 1-(5'-Phosphoribosyl)-5-amino-4-imidazolecarboxamide. 1-(5'-Phosphoribosyl)-5-amino-4-(N-succinocarboxamide)-imidazole <=> Fumarate + 1-(5'-Phosphoribosyl)-5-amino-4-imidazolecarboxamide (R04559, EC 4.3.2.2). Catalysed by adenylosuccinate lyase: purB, SAM23877_1341.
10) 1-(5'-Phosphoribosyl)-5-amino-4-imidazolecarboxamide <=> 1-(5'-Phosphoribosyl)-5-formamido-4-imidazolecarboxamide. 10-Formyltetrahydrofolate + 1-(5'-Phosphoribosyl)-5-amino-4-imidazolecarboxamide <=> Tetrahydrofolate + 1-(5'-Phosphoribosyl)-5-formamido-4-imidazolecarboxamide (R04560, EC 2.1.2.3). Catalysed by phosphoribosylaminoimidazolecarboxamide formyltransferase / IMP cyclohydrolase: purH (SAM23877_4630).
11) 1-(5'-Phosphoribosyl)-5-formamido-4-imidazolecarboxamide <=> IMP. IMP + H2O <=> 1-(5'-Phosphoribosyl)-5-formamido-4-imidazolecarboxamide (R01127, EC 3.5.4.10). Catalysed by phosphoribosylaminoimidazolecarboxamide formyltransferase / IMP cyclohydrolase: purH.

[Tetrahydrofolate biosynthesis, GTP => THF (module M00126, partly present)]
1) GTP <=> Formamidopyrimidine nucleoside triphosphate. GTP + H2O <=> Formamidopyrimidine nucleoside triphosphate (R00428, EC 3.5.4.16). Catalysed by GTP cyclohydrolase IA: folE (SAM23877_4160).
2) Formamidopyrimidine nucleoside triphosphate <=> 2,5-Diaminopyrimidine nucleoside triphosphate. Formamidopyrimidine nucleoside triphosphate + H2O <=> 2,5-Diaminopyrimidine nucleoside triphosphate + Formate (R05046, EC 3.5.4.16). Catalysed by GTP cyclohydrolase IA: folE.
3) 2,5-Diaminopyrimidine nucleoside triphosphate <=> 2,5-Diamino-6-(5'-triphosphoryl-3',4'-trihydroxy-2'-oxopentyl)-amino-4-oxopyrimidine (R05048, EC 3.5.4.16). Catalysed by GTP cyclohydrolase IA: folE.
4) 2,5-Diamino-6-(5'-triphosphoryl-3',4'-trihydroxy-2'-oxopentyl)-amino-4-oxopyrimidine <=> 7,8-Dihydroneopterin 3'-triphosphate. 7,8-Dihydroneopterin 3'-triphosphate + H2O <=> 2,5-Diamino-6-(5'-triphosphoryl-3',4'-trihydroxy-2'-oxopentyl)-amino-4-oxopyrimidine (R04639, EC 3.5.4.16). Catalysed by GTP cyclohydrolase IA: folE.
5) 7,8-Dihydroneopterin 3'-triphosphate <=> Dihydroneopterin phosphate. Reaction R04638. No gene is listed for this step.
6) Dihydroneopterin phosphate <=> 7,8-Dihydroneopterin. Reaction R04621. No gene is listed for this step.
- Alternative to steps 5-6: 7,8-Dihydroneopterin 3'-triphosphate <=> 7,8-Dihydroneopterin. 7,8-Dihydroneopterin 3'-triphosphate + 3 H2O <=> 7,8-Dihydroneopterin + 3 Orthophosphate (R04620, EC 3.1.3.1). Catalysed by alkaline phosphatase D: SAM23877_1371, pld (SAM23877_2157), phoD (SAM23877_2362), phoD (SAM23877_6704).
7) 7,8-Dihydroneopterin <=> 6-(Hydroxymethyl)-7,8-dihydropterin. 7,8-Dihydroneopterin <=> Glycolaldehyde + 6-(Hydroxymethyl)-7,8-dihydropterin (R03504, EC 4.1.2.25). Catalysed by 7,8-dihydroneopterin aldolase/epimerase/oxygenase: folB (SAM23877_4163).
8) 6-(Hydroxymethyl)-7,8-dihydropterin <=> 6-Hydroxymethyl-7,8-dihydropterin diphosphate. ATP + 6-(Hydroxymethyl)-7,8-dihydropterin <=> AMP + 6-Hydroxymethyl-7,8-dihydropterin diphosphate (R03503, EC 2.7.6.3). Catalysed by 2-amino-4-hydroxy-6-hydroxymethyldihydropteridine diphosphokinase: SAM23877_4162.
9) From the product of step 7: 6-(Hydroxymethyl)-7,8-dihydropterin <=> Dihydropteroate. 6-(Hydroxymethyl)-7,8-dihydropterin + 4-Aminobenzoate <=> Dihydropteroate + H2O (R03066, EC 2.5.1.15). Catalysed by dihydropteroate synthase: folP (SAM23877_4165), folP (SAM23877_4920).
10) From the product of step 8: 6-Hydroxymethyl-7,8-dihydropterin diphosphate <=> Dihydropteroate. 6-Hydroxymethyl-7,8-dihydropterin diphosphate + 4-Aminobenzoate <=> Diphosphate + Dihydropteroate (R03067, EC 2.5.1.15). Catalysed by dihydropteroate synthase: folP.
11) Dihydropteroate <=> Dihydrofolate. ATP + Dihydropteroate + L-Glutamate <=> ADP + Orthophosphate + Dihydrofolate (R02237, EC 6.3.2.12, 6.3.2.17). Catalysed by dihydrofolate synthase / folylpolyglutamate synthase: SAM23877_2661.
12) Dihydrofolate <=> Tetrahydrofolate. Reaction R00936 or R00939. No gene is listed for this step.

[Cobalamin biosynthesis, aerobic, uroporphyrinogen III => precorrin 2 => cobyrinate a,c-diamide (module M00925, partly present)]
1) Uroporphyrinogen III <=> Precorrin 2. Reaction R03194 (SAM23877_1607, SAM23877_4242), as in step 6 of module M00846.
2) Precorrin 2 <=> Precorrin 3A. S-Adenosyl-L-methionine + Precorrin 2 <=> S-Adenosyl-L-homocysteine + Precorrin 3A + H+ (R03948, EC 2.1.1.130). Catalysed by precorrin-2/cobalt-factor-2 C20-methyltransferase: SAM23877_1925.
3) Precorrin 3A <=> Precorrin 3B. Reaction R05217. No gene is listed for this step.
4) Precorrin 3B <=> Precorrin 4. S-Adenosyl-L-methionine + Precorrin 3B <=> S-Adenosyl-L-homocysteine + Precorrin 4 (R05180, EC 2.1.1.131). Catalysed by cobalt-precorrin 5A hydrolase / cobalt-factor III methyltransferase / precorrin-3B C17-methyltransferase: SAM23877_1929.
5) Precorrin 4 <=> Precorrin 5. S-Adenosyl-L-methionine + Precorrin 4 <=> S-Adenosyl-L-homocysteine + Precorrin 5 (R05181, EC 2.1.1.133). Catalysed by precorrin-4/cobalt-precorrin-4 C11-methyltransferase: cbiF.
6) Precorrin 5 <=> Precorrin 6X. Precorrin 6X + Acetate + S-Adenosyl-L-homocysteine <=> Precorrin 5 + S-Adenosyl-L-methionine + H2O (R05219, EC 2.1.1.152). Catalysed by precorrin-6A synthase: cobF (SAM23877_6460).
7) Precorrin 6X <=> Precorrin 6Y. Precorrin 6Y + NADP+ <=> Precorrin 6X + NADPH + H+ (R05150, EC 1.3.1.54). Catalysed by precorrin-6A/cobalt-precorrin-6A reductase: cobK.
8) Precorrin 6Y <=> Precorrin 8X. 2 S-Adenosyl-L-methionine + Precorrin 6Y <=> 2 S-Adenosyl-L-homocysteine + Precorrin 8X + CO2 (R05149, EC 2.1.1.132). Catalysed by precorrin-6B C5,15-methyltransferase / cobalt-precorrin-6B C5,C15-methyltransferase: SAM23877_1610, SAM23877_1928.
9) Precorrin 8X <=> Hydrogenobyrinate (R05177, EC 5.4.99.61). Catalysed by precorrin-8X/cobalt-precorrin-8 methylmutase: cobH.
10) Hydrogenobyrinate <=> Hydrogenobyrinate a,c diamide. Hydrogenobyrinate + 2 L-Glutamine + 2 ATP + 2 H2O <=> Hydrogenobyrinate a,c diamide + 2 Orthophosphate + 2 L-Glutamate + 2 ADP (R05224, EC 6.3.5.9). Catalysed by cobyrinic acid a,c-diamide synthase: cobB.
11) Hydrogenobyrinate a,c diamide <=> Cob(II)yrinate a,c diamide. Hydrogenobyrinate a,c diamide + Cobalt ion + ATP + H2O <=> Cob(II)yrinate a,c diamide + Orthophosphate + ADP + H+ (R05227, EC 6.6.1.2). Catalysed by cobaltochelatase CobN: cobN (SAM23877_1921).

[Heme biosynthesis, plants and bacteria, glutamate => heme (module M00121, partly present)]
1) L-Glutamate <=> L-Glutamyl-tRNA(Glu). tRNA(Glu) + L-Glutamate + ATP <=> L-Glutamyl-tRNA(Glu) + Diphosphate + AMP (R05578, EC 6.1.1.17). Catalysed by glutamyl-tRNA synthetase: gltX (SAM23877_5302).
2) L-Glutamyl-tRNA(Glu) <=> (S)-4-Amino-5-oxopentanoate. Reaction R04109 (hemA), as in step 1 of module M00926.
3) (S)-4-Amino-5-oxopentanoate <=> 5-Aminolevulinate. Reaction R02272 (hemL), as in step 2 of module M00926.
4) 5-Aminolevulinate <=> Porphobilinogen. Reaction R00036 (hemB), as in step 3 of module M00926.
5) Porphobilinogen <=> Hydroxymethylbilane. Reaction R00084 (hemC), as in step 4 of module M00926.
6) Hydroxymethylbilane <=> Uroporphyrinogen III. Reaction R03165 (SAM23877_2994, SAM23877_4242), as in step 5 of module M00926.
7) Uroporphyrinogen III <=> Coproporphyrinogen III. Reaction R03197 (hemE), as in step 6 of module M00926.
8) Coproporphyrinogen III <=> Protoporphyrinogen IX. Reaction R03220 or R06895. No gene is listed for this step.
9) Protoporphyrinogen IX <=> Protoporphyrin. Protoporphyrinogen IX + 3 Oxygen <=> Protoporphyrin + 3 Hydrogen peroxide (R03222, EC 1.3.3.4). Catalysed by protoporphyrinogen/coproporphyrinogen III oxidase: SAM23877_5755.
10) Protoporphyrin <=> Heme. Protoporphyrin + Fe2+ <=> Heme + 2 H+ (R00310, EC 4.98.1.1). Catalysed by protoporphyrin/coproporphyrin ferrochelatase: hemH.

[Lysine degradation, bacteria, L-lysine => glutarate => succinate/acetyl-CoA (module M00957, partly present)]
1) L-Lysine <=> 5-Aminopentanamide. L-Lysine + Oxygen <=> 5-Aminopentanamide + CO2 + H2O (R00449, EC 1.13.12.2). Catalysed by lysine 2-monooxygenase: SAM23877_1515.
2) 5-Aminopentanamide <=> 5-Aminopentanoate. 5-Aminopentanamide + H2O <=> 5-Aminopentanoate + Ammonia (R02273, EC 3.5.1.30). Catalysed by 5-aminopentanamidase: SAM23877_1516.
3) 5-Aminopentanoate <=> 5-Oxopentanoate. 5-Aminopentanoate + 2-Oxoglutarate <=> 5-Oxopentanoate + L-Glutamate (R02274, EC 2.6.1.48). Catalysed by 4-aminobutyrate aminotransferase / (S)-3-amino-2-methylpropionate transaminase / 5-aminovalerate transaminase: gabT.
